One subsystem of Path2Models BMID000000142056, a genome-scale metabolic model of Desulfovibrio piezophilus (strain DSM 21447 / JCM 15486 / C1TLV30): 4 reactions and 6 genes.
The model assigns no subsystems; reactions are grouped by the KEGG pathway of their KEGG reaction, so a group may be only a fragment of its pathway. Arrows are two-way because the pipeline did not curate directions.

1. dTDP-6-deoxy-L-talose:NADP+ 4-oxidoreductase, EC 1.1.1.133, 1.1.1.134
   H(+) + dTDP-4-dehydro-6-deoxy-L-mannose(2-) + NADPH <=> NADP(+) + dTDP-6-deoxy-beta-L-mannose  (intracellular)
   Genes: BN4_10126

2. dTDP-4-dehydro-6-deoxy-D-glucose 3,5-epimerase, EC 5.1.3.13
   dTDP-4-dehydro-6-deoxy-L-mannose(2-) <=> dTDP-4-dehydro-6-deoxy-alpha-D-glucose  (intracellular)
   Genes: BN4_10617 or BN4_12078

3. dTDPglucose 4,6-hydro-lyase, EC 4.2.1.46
   H2O + dTDP-4-dehydro-6-deoxy-alpha-D-glucose <=> dTDP-alpha-D-glucose  (intracellular)
   Genes: BN4_10127 or BN4_10817

4. dTTP:alpha-D-glucose-1-phosphate thymidylyltransferase, EC 2.7.7.24, 2.7.7.33
   H(+) + diphosphate(3-) + dTDP-alpha-D-glucose <=> H(+) + dTTP(3-) + alpha-D-glucose 1-phosphate(2-)  (intracellular)
   Genes: BN4_10095

Genes: BN4_10126, BN4_10617, BN4_12078, BN4_10127, BN4_10817, BN4_10095

Subsystem: Polyketide sugar unit biosynthesis